One subsystem of META-1 (Salb-GEM), a genome-scale metabolic model of Streptomyces albus J1074: 6 reactions and 10 genes.

1. transketolase;D-fructose 6-phosphate:D-glyceraldehyde-3-phosphate glycolaldehydetransferase, EC 2.2.1.1
   D-erythrose 4-phosphate + D-xylulose 5-phosphate <=> beta-D-fructofuranose 6-phosphate + D-glyceraldehyde 3-phosphate  (system)
   Genes: AGI91250.1

2. glyceraldehyde-3-phosphate dehydrogenase;NAD-dependent glyceraldehyde-3-phosphate dehydrogenase;NAD+-dependent glyceraldehyde-3-phosphate dehydrogenase;glyceraldehyde 3-phosphate dehydrogenase, EC 1.2.1.12
   D-glyceraldehyde 3-phosphate + NAD+ + phosphate <=> 3-phospho-D-glyceroyl-phosphate + NADH + H+  (system)
   Genes: AGI87358.1 or AGI90106.1 or AGI91240.1

3. phosphoglycerate kinase;3-phosphoglycerate kinase, EC 2.7.2.3
   ATP + 3-phospho-D-glycerate <=> ADP + 3-phospho-D-glyceroyl-phosphate  (system)
   Genes: AGI91241.1

4. enolase;phosphoglycerate enolase;phosphopyruvate hydratase, EC 4.2.1.11
   2-phospho-D-glycerate <=> phosphoenolpyruvate + H2O  (system)
   Genes: AGI88382.1 or AGI88592.1

5. pyruvate kinase, EC 2.7.1.40
   ADP + phosphoenolpyruvate + H+ => ATP + pyruvate  (system)
   Genes: AGI87799.1 or AGI91189.1

6. D-lactate dehydrogenase, EC 1.1.1.28
   NADH + H+ + pyruvate => (R)-lactate + NAD+  (system)
   Genes: AGI91083.1

Genes: AGI87358.1, AGI90106.1, AGI91240.1, AGI91083.1, AGI91250.1, AGI88382.1, AGI88592.1, AGI91241.1, AGI87799.1, AGI91189.1

Subsystem: superpathway of glucose and xylose degradation